Cardiolipin Biosynthesis CL(10:0/16:1(11Z)/16:1(9Z)/20:0) (SMP0004551, PW005349)

Organism: Saccharomyces cerevisiae
Category: Metabolite Pathway / Metabolic

Summary
The biosynthesis of cardiolipin (CL) begins in the endoplasmic reticulum. Glycerone phosphate interacts with an NADPH resulting in the release of NADP and glycerol 3-phosphate. Glycerol 3-phosphate reacts with glycerol-3-phosphate O-acyltransferase resulting in the release of 1-acyl-sn-glycerol 3-phosphate (lysophosphatidic acid or LysoPA). The resulting compound reacts with an acyl-CoA via lysophosphatidate acyltransferase, resulting in the release of a phosphatidic acid (PA or 1,2-diacyl-sn-glycerol 3-phosphate). Phosphatidic acid is transported to the mitochondrial outer membrane. Once in, it gets transported into the mitochondrial inner membrane. The phosphatidic acid reacts with cytidine triphosphate through a phosphatidate cytidyltransferase resulting in the release of a CDP-diacylglycerol (CDP-DG). The resulting compound reacts with a glycerol 3-phosphate through a CDP-diacylglycerol-glycerol-3-phosphate 3-phosphatidyltransferase resulting in the release of cytidine monophosphate and phosphatidylglycerophosphate (PGP). PGP reacts with phosphatidylglycerophosphatase GEP4 resulting in the release of phosphatidylglycerol (PG). PG reacts with a CDP-DG through a cardiolipin synthase resulting in the release of CL and cytidine monophosphate. Cardiolipin remodelling begins with the removal of an acyl chain to form 1-monolysocardiolipin (1-MLCL) via the lipase Cld1p. This is followed by the enzyme Taz1p transferring an acyl chain from a phospholipid (e.g. phosphatidylcholine) to reform cardiolipin.

Steps
1. Hydrogen Ion + Glycerone phosphate + NADPH => NADP + Glycerol 3-phosphate
2. (2E)-Hexadecenoyl-CoA + Glycerol 3-phosphate => Coenzyme A + 1-palmitoylglycerol 3-phosphate; enzyme: Glycerol-3-phosphate O-acyltransferase (GPT2, SCT1)
3. Palmityl-CoA + 1-palmitoylglycerol 3-phosphate => Coenzyme A + PA(10:0/16:1(11Z)); enzyme: oleoyl-CoA: lysophosphatidate acyltransferase (LOA1, ALE1, TGL4, SLC1, TGL5)
4. Transport: PA(10:0/16:1(11Z)) [Endoplasmic Reticulum] => PA(10:0/16:1(11Z)) [Mitochondrial Outer Membrane]; transporter: ERMES COMPLEX (MMM1, MDM12, MDM10, MDM34)
5. Transport: PA(10:0/16:1(11Z)) [Mitochondrial Outer Membrane] => PA(10:0/16:1(11Z)) [Inner Membrane]; transporter: Ups1/Mdm35p heterodimer (UPS1, MDM35)
6. PA(10:0/16:1(11Z)) + Cytidine triphosphate + Hydrogen Ion => Pyrophosphate + CDP-DG(10:0/16:1(11Z)); enzyme: Phosphatidate cytidylyltransferase (CDS1, TAM41); EC 2.7.7.41
7. CDP-DG(10:0/16:1(11Z)) + Glycerol 3-phosphate => Cytidine monophosphate + PGP(16:0/16:0) + Hydrogen Ion; enzyme: CDP-diacylglycerol--glycerol-3-phosphate 3-phosphatidyltransferase (PGS1); EC 2.7.8.5
8. Water + PGP(16:0/16:0) => PG(16:0/16:0) + Phosphate; enzyme: Phosphatidylglycerophosphatase GEP4, mitochondrial (GEP4); EC 3.1.3.27
9. CDP-DG(16:1(9Z)/20:0) + PG(16:0/16:0) => Cytidine monophosphate + Hydrogen Ion + CL(10:0/16:1(11Z)/16:1(9Z)/20:0); enzyme: Cardiolipin synthase (CMP-forming) (CRD1); EC 2.7.8.41
10. CL(10:0/16:1(11Z)/16:1(9Z)/20:0) => CL(10:0/16:1(11Z)/16:1(9Z)/20:0) (the change is not specified)
11. CL(10:0/16:1(11Z)/16:1(9Z)/20:0) => 1-MLCL(0:0/16:0/16:0/16:0); enzyme: lipase Cldp1 (CENPK1137D_3078)
12. 1-MLCL(0:0/16:0/16:0/16:0) => 2-MLCL(16:0/16:0/16:0/0:0)
13. 2-MLCL(16:0/16:0/16:0/0:0) => 2-MLCL(16:0/16:0/16:0/0:0) (the change is not specified)
14. 2-MLCL(16:0/16:0/16:0/0:0) => CL(10:0/16:1(11Z)/16:1(9Z)/20:0); enzyme: transacylase Taz1p (CENPK1137D_1833)

Proteins
Glycerol-3-phosphate O-acyltransferase 2 (GPT2, P36148); Glycerol-3-phosphate O-acyltransferase 1 (SCT1, P32784); acyl-CoA:lyso-phospholipid acyltransferase (ALE1, Q08548); Probable 1-acyl-sn-glycerol-3-phosphate acyltransferase (SLC1, P33333); Lipase 4 (TGL4, P36165); Lysophosphatidic acid:oleoyl-CoA acyltransferase 1 (LOA1, Q06508); Lipase 5 (TGL5, Q12043); CDP-diacylglycerol--glycerol-3-phosphate 3-phosphatidyltransferase (PGS1, P25578); Phosphatidate cytidylyltransferase, mitochondrial (TAM41, P53230); Phosphatidylglycerophosphatase GEP4, mitochondrial (GEP4, P38812); Protein UPS1, mitochondrial (UPS1, Q05776); Mitochondrial distribution and morphology protein 34 (MDM34, P53083); Phosphatidate cytidylyltransferase (CDS1, P38221); Mitochondrial distribution and morphology protein 35 (MDM35, O60200); Maintenance of mitochondrial morphology protein 1 (MMM1, P41800); Mitochondrial distribution and morphology protein 10 (MDM10, P18409); Mitochondrial distribution and morphology protein 12 (MDM12, Q92328); Cardiolipin synthase (CMP-forming) (CRD1, Q07560); lipase Cldp1 (CENPK1137D_3078, N1P9W4); transacylase Taz1p (CENPK1137D_1833, N1NWI7)

Metabolites
(2E)-Hexadecenoyl-CoA; 1-MLCL(0:0/16:0/16:0/16:0); 1-palmitoylglycerol 3-phosphate; 2-MLCL(16:0/16:0/16:0/0:0); CDP-DG(10:0/16:1(11Z)); CDP-DG(16:1(9Z)/20:0); CL(10:0/16:1(11Z)/16:1(9Z)/20:0); Coenzyme A; Cytidine monophosphate; Cytidine triphosphate; Glycerol 3-phosphate; Glycerone phosphate; Hydrogen Ion; NADP; NADPH; PA(10:0/16:1(11Z)); PG(16:0/16:0); PGP(16:0/16:0); Palmityl-CoA; Phosphate; Pyrophosphate; Water

References
PMID 8196651, PMID 7961476, PMID 15210723, PMID 7476212, PMID 8789261, PMID 9169874, PMID 11544256, PMID 8196765, PMID 24374639, PMID 7608137, PMID 1332308, PMID 8972579, PMID 8203164